Cardiolipin Biosynthesis CL(13:0/i-13:0/14:0/a-21:0) (SMP0624287)

Organism: Rattus norvegicus
Category: Metabolite Pathway / Metabolic
Propagated by homology from SMP0196995

Description:
Cardiolipin (CL) is an important component of the inner mitochondrial membrane where it constitutes about 20% of the total lipid composition. It is essential for the optimal function of numerous enzymes that are involved in mitochondrial energy metabolism (Wikipedia). Cardiolipin biosynthesis occurs mainly in the mitochondria, but there also exists an alternative synthesis route for CDP-diacylglycerol that takes place in the endoplasmic reticulum. This second route may supplement this pathway. All membrane-localized enzymes are coloured dark green in the image. First, dihydroxyacetone phosphate (or glycerone phosphate) from glycolysis is used by the cytosolic enzyme glycerol-3-phosphate dehydrogenase [NAD(+)] to synthesize sn-glycerol 3-phosphate. Second, the mitochondrial outer membrane enzyme glycerol-3-phosphate acyltransferase esterifies an acyl-group to the sn-1 position of sn-glycerol 3-phosphate to form 1-acyl-sn-glycerol 3-phosphate (lysophosphatidic acid or LPA). Third, the enzyme 1-acyl-sn-glycerol-3-phosphate acyltransferase converts LPA into phosphatidic acid (PA or 1,2-diacyl-sn-glycerol 3-phosphate) by esterifying an acyl-group to the sn-2 position of the glycerol backbone. PA is then transferred to the inner mitochondrial membrane to continue cardiolipin synthesis. Fourth, magnesium-dependent phosphatidate cytidylyltransferase catalyzes the conversion of PA into CDP-diacylglycerol. Fifth, CDP-diacylglycerol--glycerol-3-phosphate 3-phosphatidyltransferase synthesizes phosphatidylglycerophosphate (PGP). Sixth, phosphatidylglycerophosphatase and protein-tyrosine phosphatase dephosphorylates PGP to form phosphatidylglycerol (PG). Last, cardiolipin synthase catalyzes the synthesis of cardiolipin by transferring a phosphatidyl group from a second CDP-diacylglycerol to PG. It requires a divalent metal cation cofactor.

References:
PMID 15057822, PMID 22673903, PMID 15489334, PMID 15632090